Gut microbiome atlas model msp_0036: Reactions with no subsystem (part 1 of 3)
Organism: Bacteroides eggerthii (metagenomic species pangenome msp_0036)
513 reactions.

reaction | equation | compartment | EC | gene rule | PMID
4-(4-Deoxy-beta-D-gluc-4-enuronosyl)-D-galacturonate lyase | 4-(4-Deoxy-beta-D-gluc-4-enuronosyl)-D-galacturonate → 2 5-Dehydro-4-deoxy-D-glucuronate | cytosol | 4.2.2.6 | - | -
NADH:hydrogen-peroxide oxidoreductase | NADH + H2O2 + H+ → 2 H2O + NAD | cytosol | 1.11.1.1 | - | -
CoA:NAD+ oxidoreductase | NADH + H+ + CoA-disulfide → NAD + 2 CoA | cytosol | 1.8.1.14 | - | -
Triphosphate phosphohydrolase | Phosphate + PPi → H2O + Triphosphate | cytosol | 3.6.1.25, 3.6.1.1 | - | -
ATP:polyphosphate phosphotransferase | ADP + H+ + Triphosphate → ATP + PPi | cytosol | 2.7.4.1 | - | -
adenylate kinase (Inorganic triphosphate) | AMP + H+ + Triphosphate ⇌ ADP + PPi | cytosol | 2.7.4.3 | - | -
S-Adenosyl-L-homocysteine aminohydrolase | NH3 + S-Inosyl-L-homocysteine → H2O + S-Adenosyl-homocysteine + H+ | cytosol | 3.5.4.28 | - | -
uroporphyrinogen methyltransferase | 2 S-Adenosyl-L-methionine + UroporphyrinogenIII ⇌ 2 S-Adenosyl-homocysteine + 4 H+ + Sirohydrochlorin | cytosol | 2.1.1.107 | - | -
sirohydrochlorin ferrochelatase | Fe2+ + Sirohydrochlorin ⇌ 2 H+ + Siroheme | cytosol | - | - | -
Biomass_Bacteria | 54.613 H2O + 59.98 ATP + 0.001787 NAD + 4.5e-05 NADH + 0.000335 NADPH + 0.000112 NADP + 0.000168 CoA + 0.01128 NH3 + 0.000223 FAD + 0.000223 Pyridoxal phosphate + 0.000223 S-Adenosyl-L-methionine + 0.000279 Acetyl-CoA + 0.2557 L-Glutamate + 0.000223 Heme + 0.003008 Mn2+ + 0.5953 Glycine + 0.003008 Zn2+ + 0.4991 L-Alanine + 0.2091 GTP + 0.3334 L-Lysine + 0.2342 L-Aspartate + 0.000223 GSH + 0.00376 Sulfate + 0.2874 L-Arginine + 0.1298 CTP + 0.2557 L-Glutamine + 0.2097 L-Serine + 0.000223 TPP + 0.003008 Cu2+ + 0.1493 L-Methionine + 0.1401 UTP + 0.004512 Ca2+ + 0.05523 L-Tryptophan + 0.18 L-Phenylalanine + 0.134 L-Tyrosine + 3.1e-05 Malonyl-CoA + 9.8e-05 Succinyl-CoA + 0.08899 L-Cysteine + 0.000223 Tetrahydrofolate + 0.004512 Cl- + 0.4378 L-Leucine + 0.02481 dATP + 0.03327 Putrescine + 0.0921 L-Histidine + 0.000223 5-10-Methylenetetrahydrofolate + 0.2148 L-Proline + 0.2342 L-Asparagine + 0.003008 Co2+ + 0.4119 L-Valine + 0.2465 L-Threonine + 0.000223 10-Formyltetrahydrofolate + 0.000223 Chorismate + 0.000223 Riboflavin + 0.02561 dGTP + 0.007519 Mg + 0.006744 Spermidine + 0.2823 L-Isoleucine + 0.000223 5-Methyltetrahydrofolate + 0.02561 dCTP + 0.02481 TTP + 0.000223 Siroheme + 5.5e-05 Bactoprenyl diphosphate + 0.006767 Fe2+ + 0.006767 fe3 + 0.001345 two linked disacharide tripeptide murein units (uncrosslinked, middle of chain) + 0.000605 two disacharide linked murein units, tripeptide crosslinked tetrapeptide (A2pm->D-ala) (middle of chain) + 0.005381 two linked disacharide tetrapeptide murein units (uncrosslinked, middle of chain) + 0.005448 two disacharide linked murein units, tetrapeptide corsslinked tetrapeptide (A2pm->D-ala) (middle of chain) + 0.000673 three disacharide linked murein units (tetrapeptide crosslinked tetrapeptide (A2pm->D-ala) & tetrapeptide corsslinked tetrapeptide (A2pm->D-ala)) (middle of chain) → 59.81 ADP + 58.8062 Phosphate + 0.7498 PPi + 59.81 H+ + Biomass | cytosol | - | - | -
Acetamide amidohydrolase | H2O + Acetamide → NH3 + Acetate | cytosol | 3.5.1.4 | - | -
O-Acetylhomoserine succinate-lyase (adding cysteine) | Selenocysteine + O-Acetylhomoserine ⇌ Acetate + H+ + Selenocystathionine | cytosol | 2.5.1.48 | - | -
Acetate:citrate-(pro-3S)-lyase(thiol-form) ligase (AMP-forming) | ATP + Acetate + H+ + Citrate (pro-3S)-lyase (thiol form) ⇌ PPi + AMP + Citrate (pro-3S)-lyase (acetyl form) | cytosol | 6.2.1.22 | - | -
Acetyl-CoA:glycine C-acetyltransferase | CoA + 2-Amino-acetoacetate → Acetyl-CoA + Glycine | cytosol | 2.3.1.29 | - | -
Acetyl-CoA:maltose O-acetyltransferase | Acetyl-CoA + Maltose → CoA + Acetyl-maltose | cytosol | 2.3.1.79 | - | -
Acetyl-CoA:kanamycin-B N6'-acetyltransferase | Acetyl-CoA + Bekanamycin → CoA + H+ + N6'-Acetylkanamycin-B | cytosol | 2.3.1.82 | - | -
dTDP-4-acetamido-4,6-dideoxy-D-glucose:2-oxoglutarate | CoA + 2-Oxoglutarate + H+ + dTDP-4-acetamido-4,6-dideoxy-D-glucose ⇌ Acetyl-CoA + L-Glutamate + dTDP-4-oxo-6-deoxy-D-glucose | cytosol | 2.6.1.33 | - | -
Acetyl-CoA:chloramphenicol O3-acetyltransferase | Acetyl-CoA + Chloramphenicol → CoA + Chloramphenicol 3-acetate | cytosol | 2.3.1.28 | - | -
Acyl-CoA:beta-D-galactoside 6-acetyltransferase | Acetyl-CoA + beta-D-Galactoside → CoA + 6-Acetyl-beta-D-galactoside | cytosol | 2.3.1.18 | - | -
Acetyl-CoA:2-deoxystreptamine-antibiotic N3'-acetyltransferase | Acetyl-CoA + 2-Deoxystreptamine antibiotic → CoA + N3'-Acetyl-2-deoxystreptamine antibiotic | cytosol | 2.3.1.81 | - | -
Acetyl-CoA:carbon-dioxide ligase (ADP-forming) | Acetyl-CoA + Carboxybiotin-carboxyl-carrier protein → Malonyl-CoA + Holo-[carboxylase] | cytosol | 6.4.1.2 | - | -
biotin-carboxyl-carrier-protein:carbon-dioxide ligase (ADP-forming) | ATP + H2CO3 + Holo-[carboxylase] ⇌ ADP + Phosphate + H+ + Carboxybiotin-carboxyl-carrier protein | cytosol | 6.3.4.14 | - | -
Acetyl-CoA:heparan-alpha-D-glucosaminide N-acetyltransferase | Acetyl-CoA + Heparan sulfate alpha-D-glucosaminide ⇌ CoA + Heparan sulfate N-acetyl-alpha-D-glucosaminide | cytosol | 2.3.1.78 | - | -
D-glucose O-acetyltransferase | Acetyl-CoA + D-Glucose → CoA + 6-Acetyl-D-glucose | cytosol | 2.3.1.79 | - | -
Spermidine acetyltransferase (N8) | Acetyl-CoA + Spermidine → CoA + H+ + N8-Acetylspermidine | cytosol | 2.3.1.57 | - | -
Spermidine acetyltransferase (spermine) | 2 Acetyl-CoA + Spermine → 2 CoA + 2 H+ + N1,N12-Diacetylspermine | cytosol | 2.3.1.57 | - | -
acetyl-CoA:phosphinothricin N-acetyltransferase | Acetyl-CoA + Phosphinothricin ⇌ CoA + N-Acetylphinothricin | cytosol | 2.3.1.183 | - | -
10-Formyltetrahydrofolate:L-glutamate ligase (ADP-forming) | ATP + L-Glutamate + 10-Formyltetrahydrofolate → ADP + Phosphate + H+ + 10-Formyl-THF-L-glutamate | cytosol | 6.3.2.12, 6.3.2.17 | - | -
10-Formyltetrahydrofolyl L-glutamate:L-glutamate gamma-ligase | ATP + L-Glutamate + 10-Formyl-THF-L-glutamate → ADP + Phosphate + H+ + 10-Formyl-THF-polyglutamate | cytosol | 6.3.2.17 | - | -
4-Hydroxy-L-glutamate:2-oxoglutarate aminotransferase | 2-Oxoglutarate + 4-Hydroxy-L-glutamate ⇌ L-Glutamate + 4-Hydroxy-2-oxoglutarate | cytosol | 2.6.1.23, 2.6.1.1 | - | -
L-Glutamate:ferredoxin oxidoreductase (transaminating) | 2 L-Glutamate + Oxidizedferredoxin ⇌ 2-Oxoglutarate + L-Glutamine + 2 H+ + Reducedferredoxin | cytosol | 1.4.7.1 | - | -
Oxalosuccinate:NADP+ oxidoreductase (decarboxylating) | NADPH + CO2 + 2-Oxoglutarate → NADP + 2 H+ + Oxalosuccinate | cytosol | 1.1.1.42 | - | -
2-oxoglutarate synthase (rev) | CO2 + H+ + Succinyl-CoA + Reducedferredoxin ⇌ CoA + 2-Oxoglutarate + Oxidizedferredoxin | cytosol | 1.2.7.3 | - | -
rxn11732 | NADH + 2-Oxoglutarate + H+ → NAD + 2-Hydroxyglutarate | cytosol | 1.1.1.95 | - | -
Reduced ferredoxin:H+ oxidoreductase | 2 Oxidizedferredoxin + H2 → 2 H+ + 2 Reducedferredoxin | cytosol | 1.12.7.2 | - | -
Ferredoxin:NADP+ oxidoreductase | NADP + H+ + Reducedferredoxin ⇌ NADPH + Oxidizedferredoxin | cytosol | 1.18.1.2 | - | -
rxn05938 | CoA + Pyruvate + Oxidizedferredoxin → CO2 + Acetyl-CoA + H+ + Reducedferredoxin | cytosol | 1.2.7.1 | - | -
2-oxobutanoate:ferredoxin 2-oxidoreductase (CoA-propionylating) | CoA + 2-Oxobutyrate + Oxidizedferredoxin ⇌ CO2 + H+ + Propionyl-CoA + Reducedferredoxin | cytosol | 1.2.7.1, 1.2.7.2 | - | -
3-(indol-3-yl)pyruvate:ferredoxin oxidoreductase | CO2 + H+ + S-2-(Indol-3-yl)acetyl-CoA + Reducedferredoxin → CoA + Indolepyruvate + Oxidizedferredoxin | cytosol | 1.2.7.8 | - | -
rxn04286 | dTDP-4-oxo-6-deoxy-D-glucose ⇌ dTDP-3-oxo-6-deoxy-D-glucose | cytosol | - | - | -
Glycodeoxycholate amidohydrolase | H2O + Glycodeoxycholate ⇌ Glycine + Deoxycholate | cytosol | 3.5.1.24 | - | -
glycine-cleavage complex (lipoamide), mitochondrial | Glycine + H+ + Lipoamide ⇌ CO2 + S-aminomethyldihydrolipoamide | cytosol | 1.4.4.2 | - | -
glycine-cleavage system (lipoamide) irreversible, mitochondrial | Tetrahydrofolate + S-aminomethyldihydrolipoamide ⇌ NH3 + 5-10-Methylenetetrahydrofolate + Dihydrolipoamide | cytosol | 2.1.2.10 | - | -
5-Methyltetrahyfrofolate:(acceptor) oxidoreductase | 5-10-Methylenetetrahydrofolate + FADH2 ⇌ FAD + 5-Methyltetrahydrofolate | cytosol | 1.5.1.20, 1.7.99.5 | - | -
5,10-Methylenetetrahydrofolate:tRNA-UpsiC | 5-10-Methylenetetrahydrofolate + FADH2 + tRNA UpsiC → FAD + Tetrahydrofolate + tRNA TpsiC | cytosol | 2.1.1.74 | - | -
5,6,7,8-Tetrahydrofolate:NAD+ oxidoreductase | NAD + Tetrahydrofolate → NADH + 3 H+ + Folate | cytosol | 1.5.1.3 | - | -
5,6,7,8-Tetrahydrofolate:NADP+ oxidoreductase | NADP + Tetrahydrofolate → NADPH + 3 H+ + Folate | cytosol | 1.5.1.3 | - | -
TMDSf | 5-10-Methylenetetrahydrofolate + dUMP + FMNH2 ⇌ FMN + Tetrahydrofolate + dTMP | cytosol | 2.1.1.45 | - | -
PDH2 | CoA + Pyruvate + FMN + H+ → CO2 + Acetyl-CoA + FMNH2 | cytosol | 1.2.7.1 | - | -
Dihydrolipoamide:NAD+ oxidoreductase | NAD + Dihydrolipoamide ⇌ NADH + H+ + Lipoamide | cytosol | 1.8.1.4 | - | -
pyruvate:[dihydrolipoyllysine-residue | Pyruvate + H+ + Lipoamide → CO2 + S-Acetyldihydrolipoamide | cytosol | 1.2.4.1 | - | -
3-methyl-2-oxobutanoate:[dihydrolipoyllysine-residue | H+ + 3-Methyl-2-oxobutanoate + Lipoamide → CO2 + S-(2-Methylpropionyl)-dihydrolipoamide | cytosol | 1.2.4.4 | - | -
4-methyl-2-oxopentanoate:[dihydrolipoyllysine-residue | H+ + 4MOP + Lipoamide → CO2 + S-(3-Methylbutanoyl)-dihydrolipoamide | cytosol | 1.2.4.4 | - | -
(S)-3-Methyl-2-oxopentanoate:[dihydrolipoyllysine-residue | H+ + Lipoamide + 3MOP → CO2 + S-(2-Methylbutanoyl)-dihydrolipoamide | cytosol | 1.2.4.4 | - | -
4-methyl-2-oxopentanoate:[dihydrolipoyllysine-residue | H+ + 4MOP + Lipoamide → CO2 + S-(3-Methylbutanoyl)-dihydrolipoamide-E | cytosol | 1.2.4.4 | - | -
(S)-3-Methyl-2-oxopentanoate:[dihydrolipoyllysine-residue | H+ + Lipoamide + 3MOP → CO2 + S-(2-Methylbutanoyl)-dihydrolipoamide-E | cytosol | 1.2.4.4 | - | -
Glutaryl-CoA:dihydrolipoamide S-succinyltransferase | Glutaryl-CoA + Dihydrolipoamide ⇌ CoA + S-Glutaryldihydrolipoamide | cytosol | 2.3.1.61 | - | -
thiazole phosphate synthesis (xylulose 5-phosphate), yeast-specific | Glycine + H+ + L-Cysteine + D-Xylulose5-phosphate + O-Acetyl-L-homoserine → 3 H2O + CO2 + NH3 + Pyruvate + Acetate + GABA + 4-Methyl-5--2-phosphoethyl-thiazole | cytosol | - | - | -
Cystathionine L-homocysteine-lyase (deaminating) | H2O + Cystathionine ⇌ NH3 + Pyruvate + Homocysteine | cytosol | 4.4.1.8 | - | -
2-Acetolactate pyruvate-lyase (carboxylating) | TPP + ALCTT ⇌ Pyruvate + 2-Hydroxyethyl-ThPP | cytosol | 2.2.1.6 | - | -
4-oxalcitromalate aldolase | 4-oxalcitromalate ⇌ Pyruvate + Oxaloacetate | cytosol | 4.1.3.17 | - | -
rxn90004 | Pyruvate + dCTP ⇌ Phosphoenolpyruvate + dCDP | cytosol | 2.7.1.40 | - | -
CTP:pyruvate O2-phosphotransferase | Phosphoenolpyruvate + CDP → Pyruvate + CTP | cytosol | 2.7.1.40 | - | -
rxn90005 | Pyruvate + TTP ⇌ Phosphoenolpyruvate + dTDP | cytosol | 2.7.1.40 | - | -
UTP:pyruvate O2-phosphotransferase | UDP + Phosphoenolpyruvate → Pyruvate + UTP | cytosol | 2.7.1.40 | - | -
UTP:D-fructose-6-phosphate 1-phosphotransferase | UTP + D-fructose-6-phosphate → UDP + D-fructose-1,6-bisphosphate | cytosol | 2.7.1.11 | - | -
UTP:Sedoheptulose 7-phosphate 1-phosphotransferase | UTP + Sedoheptulose7-phosphate → UDP + Sedoheptulose 1,7-bisphosphate | cytosol | 2.7.1.11 | - | -
UDP-N-acetylglucosamine diphosphorylase | UTP + N-Acetyl-D-glucosamine1-phosphate ⇌ PPi + UDP-N-acetyl-D-galactosamine | cytosol | 2.7.7.23 | - | -
UDP-N-acetyl-D-galactosamine:D-glucuronyl-N-acetyl-1,3-beta-D- | UDP-N-acetyl-D-galactosamine + D-Glucuronyl-N-acetyl-1,3-beta-D-galactosaminylproteoglycan ⇌ UDP + N-Acetyl-beta-D-galactosaminyl-1,4-beta-D-glucuronyl-N-acetyl-1,3- beta-D-galactosaminylproteoglycan | cytosol | 2.4.1.175 | - | -
UDP-N-acetyl-D-galactosamine pyrophosphohydrolase (periplasm) | H2O + UDP-N-acetyl-D-galactosamine → UMP + N-Acetyl-D-galactosamine 1-phosphate | cytosol | 3.6.1.45 | - | -
UDPMurAc(oyl-L-Ala-D-gamma-Glu-L-Lys-D-Ala-D-Ala):undecaprenyl- | Undecaprenylphosphate + UDP-N-acetylmuramoyl-L-alanyl-D-glutamyl-L-lysyl-D-alanyl-D-alanine ⇌ UMP + N-acetylmuramoyl-L-alanyl-D-glutamyl-L-lysyl-D-alanyl-D-alanine-diphosphoundecaprenol | cytosol | 2.7.8.13 | - | -
UDP-N-acetylglucosamine-N-acetylmuramyl-(pentapeptide)pyrophosphoryl-undecaprenol N-acetylglucosamine transferase | UDP-N-acetylglucosamine + N-acetylmuramoyl-L-alanyl-D-glutamyl-L-lysyl-D-alanyl-D-alanine-diphosphoundecaprenol ⇌ UDP + Undecaprenyl-diphospho-N-acetylmuramoyl-(N-acetylglucosamine)-L-alanyl-D-glutamyl-L-lysyl-D-alanyl-D-alanine | cytosol | 2.4.1.227 | - | -
Undecaprenyl-diphospho-N-acetylmuramoyl-(N-acetylglucosamine)- | ATP + NH3 + Undecaprenyl-diphospho-N-acetylmuramoyl-(N-acetylglucosamine)-L-alanyl-D-glutamyl-L-lysyl-D-alanyl-D-alanine → ADP + Phosphate + H+ + Undecaprenyl-diphospho-N-acetylmuramoyl-(N-acetylglucosamine)-L-alanyl-D-glutaminyl-L-lysyl-D-alanyl-D-alanine | cytosol | 6.3.1.2 | - | -
N-acetyl-D-galactosamine 1-phosphatase (periplasm) | H2O + N-Acetyl-D-galactosamine 1-phosphate → Phosphate + H+ + N-Acetyl-D-chondrosamine | cytosol | 3.1.3.10 | - | -
ITP:pyruvate O2-phosphotransferase | Phosphoenolpyruvate + IDP → Pyruvate + ITP | cytosol | 2.7.1.40 | - | -
ITP:D-fructose-6-phosphate 1-phosphotransferase | ITP + D-fructose-6-phosphate → IDP + D-fructose-1,6-bisphosphate | cytosol | 2.7.1.11 | - | -
adentylate kinase (ITP) | AMP + ITP ⇌ ADP + IDP | cytosol | 2.7.4.3 | - | -
ITP:Sedoheptulose 7-phosphate 1-phosphotransferase | ITP + Sedoheptulose7-phosphate → IDP + Sedoheptulose 1,7-bisphosphate | cytosol | 2.7.1.11 | - | -
N-Acylneuraminate 9-phosphate pyruvate-lyase | H2O + Phosphoenolpyruvate + N-Acyl-D-mannosamine 6-phosphate → Phosphate + H+ + N-Acylneuraminate 9-phosphate | cytosol | 2.5.1.57 | - | -
CTP:D-fructose-6-phosphate 1-phosphotransferase | CTP + D-fructose-6-phosphate → CDP + D-fructose-1,6-bisphosphate | cytosol | 2.7.1.11 | - | -
CTP:Sedoheptulose 7-phosphate 1-phosphotransferase | CTP + Sedoheptulose7-phosphate → CDP + Sedoheptulose 1,7-bisphosphate | cytosol | 2.7.1.11 | - | -
CTP:N-acylneuraminate cytidylyltransferase | CTP + N-Acylneuraminate → PPi + CMP-N-acylneuraminate | cytosol | 2.7.7.43 | - | -
CDP-diacylglycerol synthetase (n-C12:0) | CTP + 1,2-didodecanoyl-sn-glycerol 3-phosphate ⇌ PPi + CDP-1,2-didodecanoylglycerol | cytosol | 2.7.7.41 | - | -
Phosphatidylglycerol synthase (n-C12:0) | Glycerol-3-phosphate + CDP-1,2-didodecanoylglycerol ⇌ CMP + Phosphatidylglycerophosphate didodecanoyl | cytosol | 2.7.8.5 | - | -
phosphatidylglycerol phosphate phosphatase (n-C14:0) | H2O + Phosphatidylglycerophosphate didodecanoyl → Phosphate + H+ + Phosphatidylglycerol didodecanoyl | cytosol | 3.1.3.27 | - | -
Phosphatidylserine syntase (n-C12:0) | L-Serine + CDP-1,2-didodecanoylglycerol → CMP + H+ + phosphatidylserine didodecanoyl | cytosol | 2.7.8.8 | - | -
Phosphatidylserine decarboxylase (n-C12:0) | 2 H+ + phosphatidylserine didodecanoyl ⇌ CO2 + phosphatidylethanolamine didodecanoyl | cytosol | 4.1.1.65 | - | -
CDP-diacylglycerol synthetase (n-C14:0) | CTP + 1,2-ditetradecanoyl-sn-glycerol 3-phosphate ⇌ PPi + CDP-1,2-ditetradecanoylglycerol | cytosol | 2.7.7.41 | - | -
Phosphatidylglycerol synthase (n-C14:0) | Glycerol-3-phosphate + CDP-1,2-ditetradecanoylglycerol ⇌ CMP + Phosphatidylglycerophosphate ditetradecanoyl | cytosol | 2.7.8.5 | - | -
phosphatidylglycerol phosphate phosphatase (n-C14:0) | H2O + Phosphatidylglycerophosphate ditetradecanoyl → Phosphate + H+ + Phosphatidylglycerol ditetradecanoyl | cytosol | 3.1.3.27 | - | -
Phosphatidylserine syntase (n-C14:0) | L-Serine + CDP-1,2-ditetradecanoylglycerol → CMP + H+ + phosphatidylserine ditetradecanoyl | cytosol | 2.7.8.8 | - | -
Phosphatidylserine decarboxylase (n-C14:0) | 2 H+ + phosphatidylserine ditetradecanoyl ⇌ CO2 + phosphatidylethanolamine ditetradecanoyl | cytosol | 4.1.1.65 | - | -
CDP-diacylglycerol synthetase (n-C14:1) | CTP + 1,2-ditetradec-7-enoyl-sn-glycerol 3-phosphate ⇌ PPi + CDP-1,2-ditetradec-7-enoylglycerol | cytosol | 2.7.7.41 | - | -
Phosphatidylglycerol synthase (n-C14:1) | Glycerol-3-phosphate + CDP-1,2-ditetradec-7-enoylglycerol ⇌ CMP + Phosphatidylglycerophosphate ditetradec-7-enoyl | cytosol | 2.7.8.5 | - | -
phosphatidylglycerol phosphate phosphatase (n-C14:1) | H2O + Phosphatidylglycerophosphate ditetradec-7-enoyl → Phosphate + H+ + Phosphatidylglycerol ditetradec-7-enoyl | cytosol | 3.1.3.27 | - | -
Phosphatidylserine syntase (n-C14:1) | L-Serine + CDP-1,2-ditetradec-7-enoylglycerol → CMP + H+ + phosphatidylserine ditetradec-7-enoyl | cytosol | 2.7.8.8 | - | -
Phosphatidylserine decarboxylase (n-C14:1) | 2 H+ + phosphatidylserine ditetradec-7-enoyl ⇌ CO2 + phosphatidylethanolamine ditetradec-7-enoyl | cytosol | 4.1.1.65 | - | -
CDP-diacylglycerol synthetase (n-C16:0) | CTP + 1,2-dihexadecanoyl-sn-glycerol 3-phosphate ⇌ PPi + CDP-1,2-dihexadecanoylglycerol | cytosol | 2.7.7.41 | - | -
Phosphatidylglycerol synthase (n-C16:0) | Glycerol-3-phosphate + CDP-1,2-dihexadecanoylglycerol → CMP + Phosphatidylglycerophosphate dihexadecanoyl | cytosol | 2.7.8.5 | - | -
phosphatidylglycerol phosphate phosphatase (n-C16:0) | H2O + Phosphatidylglycerophosphate dihexadecanoyl → Phosphate + H+ + Phosphatidylglycerol dihexadecanoyl | cytosol | 3.1.3.27 | - | -
Phosphatidylserine syntase (n-C16:0) | L-Serine + CDP-1,2-dihexadecanoylglycerol → CMP + H+ + phosphatidylserine dihexadecanoyl | cytosol | 2.7.8.8 | - | -
Phosphatidylserine decarboxylase (n-C16:0) | 2 H+ + phosphatidylserine dihexadecanoyl ⇌ CO2 + phosphatidylethanolamine dihexadecanoyl | cytosol | 4.1.1.65 | - | -
CDP-diacylglycerol synthetase (n-C16:1) | CTP + 1,2-dihexadec-9-enoyl-sn-glycerol 3-phosphate ⇌ PPi + CDP-1,2-dihexadec-9-enoylglycerol | cytosol | 2.7.7.41 | - | -
Phosphatidylglycerol synthase (n-C16:1) | Glycerol-3-phosphate + CDP-1,2-dihexadec-9-enoylglycerol ⇌ CMP + Phosphatidylglycerophosphate dihexadec-9-enoyl | cytosol | 2.7.8.5 | - | -
phosphatidylglycerol phosphate phosphatase (n-C16:1) | H2O + Phosphatidylglycerophosphate dihexadec-9-enoyl → Phosphate + H+ + Phosphatidylglycerol dihexadec-9-enoyl | cytosol | 3.1.3.27 | - | -
cyclopropane fatty acid synthase (Phosphatidylglycerol, n-C16:0) | 2 S-Adenosyl-L-methionine + Phosphatidylglycerol dihexadec-9-enoyl → 2 S-Adenosyl-homocysteine + 2 H+ + cyclopropane phosphatidylglycerol dihexadec-9,10-cyclo-anoyl | cytosol | 2.1.1.79 | - | -
Phosphatidylserine syntase (n-C16:1) | L-Serine + CDP-1,2-dihexadec-9-enoylglycerol → CMP + H+ + phosphatidylserine dihexadec-9-enoyl | cytosol | 2.7.8.8 | - | -
Phosphatidylserine decarboxylase (n-C16:1) | 2 H+ + phosphatidylserine dihexadec-9-enoyl ⇌ CO2 + phosphatidylethanolamine dihexadec-9enoyl | cytosol | 4.1.1.65 | - | -
cyclopropane fatty acid synthase (Phosphatidylethanolamine, n-C16:0) | 2 S-Adenosyl-L-methionine + phosphatidylethanolamine dihexadec-9enoyl → 2 S-Adenosyl-homocysteine + 3 H+ + cyclopropane phosphatidylethanolamine dihexadec-9,10-cyclo-anoyl | cytosol | 2.1.1.79 | - | -
CDP-diacylglycerol synthetase (n-C18:0) | CTP + 1,2-dioctadecanoyl-sn-glycerol 3-phosphate ⇌ PPi + CDP-1,2-dioctadecanoylglycerol | cytosol | 2.7.7.41 | - | -
Phosphatidylglycerol synthase (n-C18:0) | Glycerol-3-phosphate + CDP-1,2-dioctadecanoylglycerol ⇌ CMP + Phosphatidylglycerophosphate dioctadecanoyl | cytosol | 2.7.8.5 | - | -
phosphatidylglycerol phosphate phosphatase (n-C18:0) | H2O + Phosphatidylglycerophosphate dioctadecanoyl → Phosphate + H+ + Phosphatidylglycerol dioctadecanoyl | cytosol | 3.1.3.27 | - | -
Phosphatidylserine syntase (n-C18:0) | L-Serine + CDP-1,2-dioctadecanoylglycerol → CMP + H+ + phosphatidylserine dioctadecanoyl | cytosol | 2.7.8.8 | - | -
Phosphatidylserine decarboxylase (n-C18:0) | 2 H+ + phosphatidylserine dioctadecanoyl ⇌ CO2 + phosphatidylethanolamine dioctadecanoyl | cytosol | 4.1.1.65 | - | -
CDP-diacylglycerol synthetase (n-C18:1) | CTP + 1,2-dioctadec-11-enoyl-sn-glycerol 3-phosphate ⇌ PPi + CDP-1,2-dioctadec-11-enoylglycerol | cytosol | 2.7.7.41 | - | -
Phosphatidylglycerol synthase (n-C18:1) | Glycerol-3-phosphate + CDP-1,2-dioctadec-11-enoylglycerol ⇌ CMP + Phosphatidylglycerophosphate dioctadec-11-enoyl | cytosol | 2.7.8.5 | - | -
phosphatidylglycerol phosphate phosphatase (n-C18:1) | H2O + Phosphatidylglycerophosphate dioctadec-11-enoyl → Phosphate + H+ + Phosphatidylglycerol dioctadec-11-enoyl | cytosol | 3.1.3.27 | - | -
cyclopropane fatty acid synthase (Phosphatidylglycerol, n-C18:0) | 2 S-Adenosyl-L-methionine + Phosphatidylglycerol dioctadec-11-enoyl → 2 S-Adenosyl-homocysteine + 2 H+ + cyclopropane phosphatidylglycerol dioctadec-11,12-cyclo-anoyl | cytosol | 2.1.1.79 | - | -
Phosphatidylserine syntase (n-C18:1) | L-Serine + CDP-1,2-dioctadec-11-enoylglycerol → CMP + H+ + phosphatidylserine dioctadec-11-enoyl | cytosol | 2.7.8.8 | - | -
Phosphatidylserine decarboxylase (n-C18:1) | 2 H+ + phosphatidylserine dioctadec-11-enoyl ⇌ CO2 + phosphatidylethanolamine dioctadec-11-enoyl | cytosol | 4.1.1.65 | - | -
cyclopropane fatty acid synthase (Phosphatidylethanolamine, n-C18:0) | 2 S-Adenosyl-L-methionine + phosphatidylethanolamine dioctadec-11-enoyl → 2 S-Adenosyl-homocysteine + 3 H+ + cyclopropane phosphatidylethanolamine dioctadec-11,12-cyclo-anoyl | cytosol | 2.1.1.79 | - | -
ribonucleoside-triphosphate reductase (CTP) (flavodoxin) | CTP + flavodoxin (reduced) ⇌ H2O + dCTP + flavodoxin (oxidized) | cytosol | - | - | -
flavodoxin reductase (NADPH) | NADPH + H+ + flavodoxin (oxidized) ⇌ NADP + flavodoxin (reduced) | cytosol | 1.18.1.2 | - | -
ribonucleoside-triphosphate reductase (ATP) (flavodoxin) | ATP + flavodoxin (reduced) ⇌ H2O + dATP + flavodoxin (oxidized) | cytosol | - | - | -
rxn90003 | H+ + dATP + 3-Phosphoglycerate ⇌ dADP + 1,3-Bisphospho-D-glycerate | cytosol | 2.7.2.3 | - | -
3-Phospho-D-glyceroyl phosphate phosphohydrolase | H2O + 1,3-Bisphospho-D-glycerate → Phosphate + 2 H+ + 3-Phosphoglycerate | cytosol | 3.6.1.7 | - | -
rxn90002 | H+ + 3-Phosphoglycerate + dGTP ⇌ 1,3-Bisphospho-D-glycerate + dGDP | cytosol | 2.7.2.3 | - | -
mevalonate kinase (ctp) | CTP + Mevalonic acid → CDP + 5-phosphomevalonate | cytosol | 2.7.1.36 | - | -
phosphopantothenate-cysteine ligase | CTP + L-Cysteine + 4-phosphopantothenate → Phosphate + H+ + CDP + (R)-4'-Phosphopantothenoyl-L-cysteine | cytosol | 6.3.2.5 | - | -
isoheptadecanoyl-phosphatidate cytidylyltransferase | CTP + 1,2-diisoheptadecanoyl-sn-glycerol 3-phosphate ⇌ PPi + CDP-1,2-diisoheptadecanoylglycerol | cytosol | 2.7.7.41 | - | -
isoheptadecanoyl-CDPdiacylglycerol-serine O-phosphatidyltransferase | L-Serine + CDP-1,2-diisoheptadecanoylglycerol → CMP + H+ + Diisoheptadecanoylphosphatidylserine | cytosol | 2.7.8.8 | - | -
isoheptadecanoyl-CDPdiacylglycerol:sn-glycerol-3-phosphate 3-phosphatidyltransferase | Glycerol-3-phosphate + CDP-1,2-diisoheptadecanoylglycerol → CMP + Diisoheptadecanoylphosphatidylglycerophosphate | cytosol | 2.7.8.5 | - | -
isoheptadecanoyl-Phosphatidylglycerophosphate phosphohydrolase | H2O + Diisoheptadecanoylphosphatidylglycerophosphate → Phosphate + H+ + Diisoheptadecanoylphosphatidylglycerol | cytosol | 3.1.3.27 | - | -
anteisoheptadecanoyl-phosphatidate cytidylyltransferase | CTP + 1,2-dianteisoheptadecanoyl-sn-glycerol 3-phosphate ⇌ PPi + CDP-1,2-dianteisoheptadecanoylglycerol | cytosol | 2.7.7.41 | - | -
anteisoheptadecanoyl-CDPdiacylglycerol-serine O-phosphatidyltransferase | L-Serine + CDP-1,2-dianteisoheptadecanoylglycerol → CMP + H+ + Dianteisoheptadecanoylphosphatidylserine | cytosol | 2.7.8.8 | - | -
anteisoheptadecanoyl-CDPdiacylglycerol:sn-glycerol-3-phosphate 3-phosphatidyltransferase | Glycerol-3-phosphate + CDP-1,2-dianteisoheptadecanoylglycerol → CMP + Dianteisoheptadecanoylphosphatidylglycerophosphate | cytosol | 2.7.8.5 | - | -
anteisoheptadecanoyl-Phosphatidylglycerophosphate phosphohydrolase | H2O + Dianteisoheptadecanoylphosphatidylglycerophosphate → Phosphate + H+ + Dianteisoheptadecanoylphosphatidylglycerol | cytosol | 3.1.3.27 | - | -
isotetradecanoyl-phosphatidate cytidylyltransferase | CTP + 1,2-diisotetradecanoyl-sn-glycerol 3-phosphate ⇌ PPi + CDP-1,2-diisotetradecanoylglycerol | cytosol | 2.7.7.41 | - | -
isotetradecanoyl-CDPdiacylglycerol-serine O-phosphatidyltransferase | L-Serine + CDP-1,2-diisotetradecanoylglycerol → CMP + H+ + Diisotetradecanoylphosphatidylserine | cytosol | 2.7.8.8 | - | -
isotetradecanoyl-CDPdiacylglycerol:sn-glycerol-3-phosphate 3-phosphatidyltransferase | Glycerol-3-phosphate + CDP-1,2-diisotetradecanoylglycerol → CMP + Diisotetradecanoylphosphatidylglycerophosphate | cytosol | 2.7.8.5 | - | -
isotetradecanoyl-Phosphatidylglycerophosphate phosphohydrolase | H2O + Diisotetradecanoylphosphatidylglycerophosphate → Phosphate + H+ + Diisotetradecanoylphosphatidylglycerol | cytosol | 3.1.3.27 | - | -
isopentadecanoyl-phosphatidate cytidylyltransferase | CTP + 1,2-diisopentadecanoyl-sn-glycerol 3-phosphate ⇌ PPi + CDP-1,2-diisopentadecanoylglycerol | cytosol | 2.7.7.41 | - | -
isopentadecanoyl-CDPdiacylglycerol-serine O-phosphatidyltransferase | L-Serine + CDP-1,2-diisopentadecanoylglycerol → CMP + H+ + Diisopentadecanoylphosphatidylserine | cytosol | 2.7.8.8 | - | -
isopentadecanoyl-CDPdiacylglycerol:sn-glycerol-3-phosphate 3-phosphatidyltransferase | Glycerol-3-phosphate + CDP-1,2-diisopentadecanoylglycerol → CMP + Diisopentadecanoylphosphatidylglycerophosphate | cytosol | 2.7.8.5 | - | -
isopentadecanoyl-Phosphatidylglycerophosphate phosphohydrolase | H2O + Diisopentadecanoylphosphatidylglycerophosphate → Phosphate + H+ + Diisopentadecanoylphosphatidylglycerol | cytosol | 3.1.3.27 | - | -
anteisopentadecanoyl-phosphatidate cytidylyltransferase | CTP + 1,2-dianteisopentadecanoyl-sn-glycerol 3-phosphate ⇌ PPi + CDP-1,2-dianteisopentadecanoylglycerol | cytosol | 2.7.7.41 | - | -
anteisopentadecanoyl-CDPdiacylglycerol-serine O-phosphatidyltransferase | L-Serine + CDP-1,2-dianteisopentadecanoylglycerol → CMP + H+ + Dianteisopentadecanoylphosphatidylserine | cytosol | 2.7.8.8 | - | -
anteisopentadecanoyl-CDPdiacylglycerol:sn-glycerol-3-phosphate 3-phosphatidyltransferase | Glycerol-3-phosphate + CDP-1,2-dianteisopentadecanoylglycerol → CMP + Dianteisopentadecanoylphosphatidylglycerophosphate | cytosol | 2.7.8.5 | - | -
anteisopentadecanoyl-Phosphatidylglycerophosphate phosphohydrolase | H2O + Dianteisopentadecanoylphosphatidylglycerophosphate → Phosphate + H+ + Dianteisopentadecanoylphosphatidylglycerol | cytosol | 3.1.3.27 | - | -
isohexadecanoyl-phosphatidate cytidylyltransferase | CTP + 1,2-diisohexadecanoyl-sn-glycerol 3-phosphate ⇌ PPi + CDP-1,2-diisohexadecanoylglycerol | cytosol | 2.7.7.41 | - | -
isohexadecanoyl-CDPdiacylglycerol-serine O-phosphatidyltransferase | L-Serine + CDP-1,2-diisohexadecanoylglycerol → CMP + H+ + Diisohexadecanoylphosphatidylserine | cytosol | 2.7.8.8 | - | -
isohexadecanoyl-CDPdiacylglycerol:sn-glycerol-3-phosphate 3-phosphatidyltransferase | Glycerol-3-phosphate + CDP-1,2-diisohexadecanoylglycerol → CMP + Diisohexadecanoylphosphatidylglycerophosphate | cytosol | 2.7.8.5 | - | -
isohexadecanoyl-Phosphatidylglycerophosphate phosphohydrolase | H2O + Diisohexadecanoylphosphatidylglycerophosphate → Phosphate + H+ + Diisohexadecanoylphosphatidylglycerol | cytosol | 3.1.3.27 | - | -
L-aspartate:NAD+ oxidoreductase (deaminating) | NADH + NH3 + Oxaloacetate + H+ → H2O + NAD + L-Aspartate | cytosol | 1.4.1.21 | - | -
L-aspartate:NADP+ oxidoreductase (deaminating) | NADPH + NH3 + Oxaloacetate + H+ → H2O + NADP + L-Aspartate | cytosol | 1.4.1.21 | - | -
(S)-2-Aceto-2-hydroxybutanoate pyruvate-lyase (carboxylating) | 2-Oxobutyrate + 2-Hydroxyethyl-ThPP → TPP + 2-Aceto-2-hydroxybutanoate | cytosol | 2.2.1.6 | - | -
D-xylulose-5-phosphate:thiamin diphosphate | TPP + D-Xylulose5-phosphate ⇌ Glyceraldehyde3-phosphate + 2-(1,2-Dihydroxyethyl)-TPP | cytosol | 2.2.1.1, 2.2.1.3 | - | -
D-Sedoheptulose-7-phosphate:thiamin diphosphate | TPP + Sedoheptulose7-phosphate ⇌ ribose-5-phosphate + 2-(1,2-Dihydroxyethyl)-TPP | cytosol | 2.2.1.1 | - | -
thiamin diphosphatase, extracellular | 2 H2O + TPP → 2 Phosphate + 2 H+ + Thiamin | cytosol | 3.1.3.2 | - | -
Taurodeoxycholate amidohydrolase | H2O + Taurodeoxycholate ⇌ Taurine + Deoxycholate | cytosol | 3.5.1.24 | - | -